EMBL GEMs Tyzzerella nexilis DSM 1787: Amino Acid Metabolism
Organism: Tyzzerella nexilis DSM 1787
6 reactions and 5 genes.
The model file names no subsystems; reactions are grouped by the subsystem or pathway that their identifiers have in BiGG, VMH, KEGG or MetaCyc, so a group may be only a fragment of its pathway.

- L-Aspartate 4-semialdehyde + H+ + Nicotinamide adenine dinucleotide phosphate - reduced + Putrescine -> H2O + Nicotinamide adenine dinucleotide phosphate + Carboxyspermidine in the cytosol. Carboxyspermidine dehydrogenase (EC 1.5.1.43), encoded by AC6I4R_RS16970.
- H+ + Carboxyspermidine -> CO2 + Spermidine in the cytosol. Carboxynorspermidine decarboxylase (EC 4.1.1.96), encoded by nspC.
- ATP + Coenzyme A + 4-Hydroxyphenylacetate -> AMP + Diphosphate + 4 Hydroxyphenylacetyl CoA C29H42N7O18P3S in the cytosol. Phenylacetate-CoA ligase (hydroxyphenylacetate) (EC 6.2.1.-), encoded by AC6I4R_RS12925 or AC6I4R_RS12945.
- ATP + Coenzyme A + Indole 3 acetate -> AMP + Diphosphate + S-2-(indol-3-yl)acetyl-CoA in the cytosol. Phenylacetate-CoA ligase (indoleacetate), encoded by AC6I4R_RS12925 or AC6I4R_RS12945.
- Glyceraldehyde 3-phosphate + L-Glutamine + Alpha-D-Ribose 5-phosphate -> L-Glutamate + H+ + 3 H2O + Phosphate + Pyridoxal 5'-phosphate in the cytosol. Pyridoxal-5-phosphate synthase, no gene assigned.
- N2-Acetyl-L-ornithine + L-Glutamate <-> N-Acetyl-L-glutamate + Ornithine in the cytosol. Ornithine transacetylase (EC 2.3.1.35), encoded by argJ.